A KEGG organism pathway
Organism: Shigella flexneri 8401 (serotype 5b) (Prokaryotes > Bacteria > Enterobacteria > Shigella)
Projected from a reference pathway through KEGG orthologs, so not all of it need apply to this organism.

Reaction sequence 1
1. Nitrate => Nitrite. Nitrite + Acceptor + H2O <=> Nitrate + Reduced acceptor (R00798, EC 1.7.99.-). Catalysed by nitrate reductase / nitrite oxidoreductase, alpha subunit: narG (SFV_1240), narZ (SFV_1757); nitrate reductase / nitrite oxidoreductase, beta subunit: narH (SFV_1241), narY (SFV_1758); nitrate reductase gamma subunit: narI (SFV_1243); nitrate reductase (cytochrome): napA (SFV_2282); nitrate reductase (cytochrome), electron transfer subunit: napB (SFV_2279). Alternatively: Nitrate + Hydroquinone <=> Nitrite + Quinone + H2O (R09497, EC 1.7.5.1). Catalysed by nitrate reductase / nitrite oxidoreductase, alpha subunit: narG, narZ; nitrate reductase / nitrite oxidoreductase, beta subunit: narH, narY; nitrate reductase gamma subunit: narI. Alternatively: 2 Ferrocytochrome + Nitrate <=> 2 Ferricytochrome + Nitrite + H2O (R03071, EC 1.9.6.1). Catalysed by nitrate reductase (cytochrome): napA.
2. Nitrite => Ammonia. Ammonia + 3 NAD+ + 2 H2O <=> Nitrite + 3 NADH + 3 H+ (R00787, EC 1.7.1.15). Catalysed by nitrite reductase (NADH) large subunit: nirB (SFV_3371); nitrite reductase (NADH) small subunit: nirD (SFV_3372). Alternatively: Ammonia + 2 H2O + 6 Ferricytochrome c <=> Nitrite + 6 Ferrocytochrome c + 6 H+ (R05712, EC 1.7.2.2). Catalysed by nitrite reductase (cytochrome c-552): nrfA (SFV_4141).

Further reactions
  Carbamoyl phosphate => Carbamate. ATP + Carbamate <=> ADP + Carbamoyl phosphate (R01395, EC 2.7.2.2). Catalysed by carbamate kinase: arcC (SFV_0479).
  Ammonia => L-Glutamine. ATP + L-Glutamate + Ammonia <=> ADP + Orthophosphate + L-Glutamine (R00253, EC 6.3.1.2). Catalysed by glutamine synthetase: glnA (SFV_3631).
  L-Glutamate <=> Ammonia. L-Glutamate + NADP+ + H2O <=> 2-Oxoglutarate + Ammonia + NADPH + H+ (R00248, EC 1.4.1.13, 1.4.1.4). Catalysed by glutamate dehydrogenase (NADP+): gdhA (SFV_1457); glutamate synthase (NADPH) large chain: gltB (SFV_3242); glutamate synthase (NADPH) small chain: gltD (SFV_3243).
  L-Glutamine => L-Glutamate. 2 L-Glutamate + NADP+ <=> L-Glutamine + 2-Oxoglutarate + NADPH + H+ (R00114, EC 1.4.1.13). Catalysed by glutamate synthase (NADPH) large chain: gltB; glutamate synthase (NADPH) small chain: gltD.
  CO2 => HCO3-. HCO3- + H+ <=> CO2 + H2O (R10092, EC 4.2.1.1). Catalysed by carbonic anhydrase: yadF (SFV_0117).
  Hydroxylamine => Ammonia. Ammonia + NAD+ + H2O <=> Hydroxylamine + NADH + H+ (R00143, EC 1.7.99.1). Catalysed by hydroxylamine reductase: ybjW (SFV_0861).

Other genes on the map
  narK (SFV_1239): nitrite extrusion protein [K02575]
  narU (SFV_1756): nitrite extrusion protein 2 [K02575]

Name of this pathway: Nitrogen metabolism - Shigella flexneri 8401 (serotype 5b)
KEGG pathway sfv00910
Class: Metabolism > Energy metabolism

Modules complete in this genome
  Dissimilatory nitrate reduction, nitrate => ammonia (M00530)
